Lipids in an organism or community that the file does not name
Subsystem of SRR9274755.asm1 (Gibbons-Lab/2021_microbiome_course_data), a genome-scale metabolic model of an organism or community that the file does not name. It holds 9 reactions and 7 genes.
The model file names no subsystems; reactions are grouped by the subsystem or pathway that their identifiers have in BiGG, VMH, KEGG or MetaCyc, so a group may be only a fragment of its pathway.

reaction | equation | compartment | EC | gene rule | PMID
Acetyl CoA C acyltransferase  decanoyl CoA | Acetyl-CoA + Decanoyl CoA ⇌ 3-Oxododecanoyl-CoA + Coenzyme A | cytosol | 2.3.1.16 | - | -
Acetyl CoA C acyltransferase  dodecanoyl CoA | Acetyl-CoA + Dodecanoyl CoA n C120CoA ⇌ 3-Oxotetradecanoyl-CoA + Coenzyme A | cytosol | - | - | -
Acyl CoA dehydrogenase  decanoyl CoA | Decanoyl CoA + Nicotinamide adenine dinucleotide ⇌ Trans-Dec-2-enoyl-CoA + H+ + Nicotinamide adenine dinucleotide - reduced | cytosol | 1.3.99.3 | k141_88_34 | -
Acyl CoA dehydrogenase  dodecanoyl CoA | Dodecanoyl CoA n C120CoA + Nicotinamide adenine dinucleotide ⇌ H+ + Nicotinamide adenine dinucleotide - reduced + Trans Dodec 2 enoyl CoA | cytosol | - | k141_88_34 | -
3 hydroxyacyl CoA dehydratase  3 hydroxydodecanoyl CoA | (S)-3-Hydroxydodecanoyl-CoA ⇌ H2O + Trans Dodec 2 enoyl CoA | cytosol | 4.2.1.17, 4.2.1.74 | k141_41_4 | -
Acyl-CoA dehydrogenase (hexadecanoyl-CoA) | Nicotinamide adenine dinucleotide + Palmitoyl-CoA (n-C16:0CoA) ⇌ H+ + Trans-Hexadec-2-enoyl-CoA + Nicotinamide adenine dinucleotide - reduced | cytosol | - | k141_88_34 | -
3 hydroxyacyl CoA dehydrogenase  acetoacetyl CoA | Acetoacetyl-CoA + H+ + Nicotinamide adenine dinucleotide - reduced ⇌ S 3 Hydroxybutyryl CoA + Nicotinamide adenine dinucleotide | cytosol | 1.1.1.35 | - | -
3 hydroxyacyl CoA dehydratase  3 hydroxybutanoyl CoA | S 3 Hydroxybutyryl CoA ⇌ Crotonoyl-CoA + H2O | cytosol | 4.2.1.150, 4.2.1.17, 4.2.1.55 | k141_41_4 | -
B-ketoacyl synthetase (n-C14:0) | Acetyl-CoA + 17 H+ + 6 Malonyl CoA + 12 Nicotinamide adenine dinucleotide phosphate - reduced → 6 CO2 + 7 Coenzyme A + 5 H2O + 12 Nicotinamide adenine dinucleotide phosphate + Tetradecanoate (n-C14:0) | cytosol | 2.3.1.41 | (k141_34_7 and k141_56_32 and k141_56_84 and k141_65_76) or (k141_34_7 and k141_56_32 and k141_56_84 and k141_65_76 and k141_91_37) | -

Genes: k141_88_34, k141_41_4, k141_34_7, k141_56_32, k141_56_84, k141_65_76, k141_91_37